One subsystem of Gut microbiome atlas model msp_0389, a genome-scale metabolic model of Faecalibacterium prausnitzii 4 (metagenomic species pangenome msp_0389): 3 reactions.
The model file names no subsystems; reactions are grouped by the subsystem or pathway that their identifiers have in BiGG, VMH, KEGG or MetaCyc, so a group may be only a fragment of its pathway.

reaction | equation | compartment | EC | gene rule | PMID
D-Glucuronolactone:NAD+ oxidoreductase | 2 H2O + NAD + Glucurone -> NADH + 3 H+ + D-Glucarate | cytosol | 1.2.1.3 | - | -
rxn07486 | L-Ascorbate + H+ + Protein N-pros-phosphohistidine -> Protein histidine + L-Ascorbate 6-phosphate | cytosol | 2.7.1.69 | - | -
rxn07489 | H2O + L-Galactose 1-phosphate -> Phosphate + H+ + L-Galactose | cytosol | 3.1.3.- | - | -

Subsystem: Ascorbate and aldarate metabolism